Methylglyoxal Metabolism in Achromobacter xylosoxidans
Subsystem of Achromobacter xylosoxidans GCA_001299055.1 (cristalzucsd/Achromobacter_xylosoxidans), a genome-scale metabolic model of Achromobacter xylosoxidans. It holds 6 reactions and 8 genes.
The model file names no subsystems; reactions are grouped by the subsystem or pathway that their identifiers have in BiGG, VMH, KEGG or MetaCyc, so a group may be only a fragment of its pathway.

1. Methylglyoxal synthase (MGSA), EC 4.2.3.3
   Dihydroxyacetone phosphate → Phosphate + Methylglyoxal  (cytoplasm)
   Genes: G_CUI48579__46__1 [CUI48579.1]

2. Lactoylglutathione lyase (LGTHL), EC 4.4.1.5
   Reduced glutathione + Methylglyoxal → (R)-S-Lactoylglutathione  (cytoplasm)
   Genes: G_CUJ35630__46__1 [CUJ35630.1]

3. Hydroxyacylglutathione hydrolase (GLYOX), EC 3.1.2.6
   (R)-S-Lactoylglutathione + H2O → H+ + Reduced glutathione + D-Lactate  (cytoplasm)
   Genes: G_CUJ64577__46__1 [CUJ64577.1]

4. Aldose reductase (methylglyoxal) (ALR2), EC 1.1.1.-
   H+ + Methylglyoxal + NADPH → NADP+ + Acetol cytosol  (cytoplasm)
   Genes: G_CUI73085__46__1 [CUI73085.1] or G_CUJ73089__46__1 [CUJ73089.1] or G_CUJ16158__46__1 [CUJ16158.1]

5. Aldose reductase (methylglyoxal) (nadh) (ALR2x)
   H+ + Methylglyoxal + NADH → NAD+ + Acetol cytosol  (cytoplasm)
   Genes: G_CUJ39328__46__1 [CUJ39328.1]

6. D-Lactaldehyde:NAD+ 1-oxidoreductase (LALDO2x), EC 1.1.1.79, 1.1.1.78
   H+ + Methylglyoxal + NADH → NAD+ + D-Lactaldehyde  (cytoplasm)
   Genes: G_CUJ45004__46__1 [CUJ45004.1]

Genes: G_CUI48579__46__1, G_CUJ35630__46__1, G_CUJ64577__46__1, G_CUI73085__46__1, G_CUJ73089__46__1, G_CUJ16158__46__1, G_CUJ39328__46__1, G_CUJ45004__46__1